tetrahydrofolate biosynthesis in an organism or community that the file does not name
Subsystem of EL (cumbof/muODE), a genome-scale metabolic model of an organism or community that the file does not name. It holds 4 reactions and 2 genes.

1. 10-Formyltetrahydrofolate:L-glutamate ligase (ADP-forming), EC 6.3.2.12
   ATP + L-Glutamate + 10-Formyltetrahydrofolate → H+ + ADP + Phosphate + 10-Formyl-THF-L-glutamate  (cytosol)
   Genes: CP001726_1_2776

2. 2-amino-4-hydroxy-6-hydroxymethyl-7,8-dihydropteridine:4-aminobenzoate 2-amino-4-hydroxydihydropteridine-6-methenyltransferase, EC 2.5.1.15
   ABEE + 6-hydroxymethyl dihydropterin → H2O + Dihydropteroate  (cytosol)
   Genes: CP001726_1_2890

3. 7,8-dihydropteroate:L-glutamate ligase (ADP-forming), EC 6.3.2.12
   ATP + L-Glutamate + Dihydropteroate → H+ + ADP + Phosphate + Dihydrofolate  (cytosol)
   Genes: CP001726_1_2776

4. 2-amino-4-hydroxy-6-hydroxymethyl-7,8-dihydropteridine-diphosphate:4-aminobenzoate 2-amino-4-hydroxydihydropteridine-6-methenyltransferase, EC 2.5.1.15
   ABEE + 2-Amino-4-hydroxy-6-hydroxymethyl-7-8-dihydropteridinediphosphate → H+ + PPi + Dihydropteroate  (cytosol)
   Genes: CP001726_1_2890

Genes: CP001726_1_2776, CP001726_1_2890